One subsystem of GCA_000828055.2 (dienerlab/2026_strain_course), a genome-scale metabolic model of an organism or community that the file does not name: 6 reactions and 6 genes.

1. Uridine ribohydrolase, EC 3.2.2.3
   H2O + Uridine ⇌ Uracil + D-Ribose  (cytosol)
   Genes: CP010523_2_1253 or CP010523_2_2311 or CP010523_2_4356 or CP010523_2_4366

2. Uridine ribohydrolase, EC 3.2.2.3
   H2O + Uridine ⇌ Uracil + beta-D-Ribofuranose  (cytosol)
   Genes: CP010523_2_1253 or CP010523_2_2311 or CP010523_2_4356 or CP010523_2_4366

3. Cytidine ribohydrolase, EC 3.2.2.3
   H2O + Cytidine ⇌ Cytosine + D-Ribose  (cytosol)
   Genes: CP010523_2_1253 or CP010523_2_2311 or CP010523_2_4356 or CP010523_2_4366

4. Cytosine aminohydrolase, EC 3.5.4.1
   H2O + H+ + Cytosine → NH3 + Uracil  (cytosol)
   Genes: CP010523_2_359 or CP010523_2_3734

5. 5-Methylcytosine aminohydrolase, EC 3.5.4.1
   H2O + H+ + 5-Methylcytosine → NH3 + Thymine  (cytosol)
   Genes: CP010523_2_359 or CP010523_2_3734

6. Creatinine iminohydrolase, EC 3.5.4.1
   H2O + H+ + Creatinine → NH3 + N-Methylhydantoin  (cytosol)
   Genes: CP010523_2_359 or CP010523_2_3734

Genes: CP010523_2_359, CP010523_2_3734, CP010523_2_1253, CP010523_2_2311, CP010523_2_4356, CP010523_2_4366

Subsystem: pyrimidine ribonucleosides salvage III